One subsystem of Path2Models BMID000000142124, a genome-scale metabolic model of Chlamydia psittaci CP3: 11 reactions and 7 genes.
The model assigns no subsystems; reactions are grouped by the KEGG pathway of their KEGG reaction, so a group may be only a fragment of its pathway. Arrows are two-way because the pipeline did not curate directions.

reaction | equation | compartment | EC | gene rule | PMID
UDP-N-acetylmuramoyl-L-alanyl-D-glutamyl-meso-2,6-diaminoheptanedioate:D-alanyl-D-alanine ligase(ADP-forming) | H(+) + UDP-N-acetylmuramoyl-L-alanyl-D-glutamyl-6-carboxy-L-lysyl-D-alanyl-D-alanine + ADP + phosphate <=> UDP-N-acetylmuramoyl-L-alanyl-D-gamma-glutamyl-meso-2,6-diaminoheptanedioate(4-) + ATP + D-alanyl-D-alanine | intracellular | 6.3.2.10, 6.3.2.15 | B711_0985 | -
UDP-N-acetylmuramoyl-L-alanyl-D-glutamyl-L-lysine:alanyl-D-alanine ligase (ADP-forming) | H(+) + ADP + UDP-N-acetyl-alpha-D-muramoyl-L-alanyl-gamma-D-glutamyl-L-lysyl-D-alanyl-D-alanine + phosphate <=> ATP + D-alanyl-D-alanine + UDP-N-acetylmuramoyl-L-alanyl-D-gamma-glutamyl-L-lysine(3-) | intracellular | 6.3.2.10 | B711_0985 | -
UDP-N-acetylmuramoyl-L-alanyl-D-glutamate:(L)-meso-2,6-diaminoheptanedioate gamma-ligase (ADP-forming) | H(+) + UDP-N-acetylmuramoyl-L-alanyl-D-gamma-glutamyl-meso-2,6-diaminoheptanedioate(4-) + ADP + phosphate <=> ATP + meso-2,6-diaminopimelic acid dizwitterion + UDP-N-acetylmuramoyl-L-alanyl-D-glutamate(4-) | intracellular | 6.3.2.13 | B711_0434 | -
UDP-N-acetylmuramoyl-L-alanine:D-glutamate ligase(ADP-forming) | H(+) + ADP + phosphate + UDP-N-acetylmuramoyl-L-alanyl-D-glutamate(4-) <=> UDP-N-acetylmuramoyl-L-alaninate(3-) + ATP + D-glutamate | intracellular | 6.3.2.9 | B711_0983 | -
UDP-N-acetyl-D-glucosamine:N-acetyl-alpha-D-muramyl(oyl-L-Ala-gamma-D-Glu-L-Lys-D-Ala-D-Ala)-diphosphoundecaprenol 4-beta-N-acetylglucosaminlytransferase | H(+) + undecaprenyldiphosphonato-N-acetyl-(N-acetylglucosaminyl)muramoyl-L-alanyl-gamma-D-glutamyl-L-lysyl-D-alanyl-D-alanine + UDP <=> undecaprenyldiphosphonato-N-acetylmuramoyl-L-alanyl-D-gamma-glutamyl-L-lysyl-D-alanyl-D-alanine + UDP-N-acetyl-alpha-D-glucosamine(2-) | intracellular | 2.4.1.227 | B711_0980 | -
UDPMurAc(oyl-L-Ala-D-gamma-Glu-L-Lys-D-Ala-D-Ala):undecaprenyl-phosphate phospho-N-acetylmuramoyl-pentapeptide-transferase | undecaprenyldiphosphonato-N-acetylmuramoyl-L-alanyl-D-gamma-glutamyl-L-lysyl-D-alanyl-D-alanine + UMP(2-) <=> UDP-N-acetyl-alpha-D-muramoyl-L-alanyl-gamma-D-glutamyl-L-lysyl-D-alanyl-D-alanine + ditrans,octacis-undecaprenyl phosphate | intracellular | 2.7.8.13 | B711_0984 | -
UDP-N-acetylmuramoyl-L-alanyl-gamma-D-glutamyl-meso-2,6-diaminopimeloyl-D-alanyl-D-alanine:undecaprenyl-phosphate phospho-N-acetylmuramoyl-pentapeptide-transferase | UDP-N-acetylmuramoyl-L-alanyl-D-glutamyl-6-carboxy-L-lysyl-D-alanyl-D-alanine + ditrans,octacis-undecaprenyl phosphate <=> N-acetylmuramoyl-L-alanyl-D-glutamyl-meso-2,6-diaminopimelyl-D-alanyl-D-alanine-diphosphoundecaprenol + UMP(2-) | intracellular | 2.7.8.13 | B711_0984 | -
UDP-N-acetyl-D-glucosamine:undecaprenyl-diphospho-N-acetylmuramoyl-L-alanyl-gamma-D-glutamyl-meso-2,6-diaminopimeloyl-D-alanyl-D-alanine 4-beta-N-acetylglucosaminlytransferase | H(+) + N-acetylmuramoyl-L-alanyl-D-glutamyl-meso-2,6-diaminopimelyl-D-alanyl-D-alanine-diphosphoundecaprenyl-N-acetylglucosamine + UDP <=> N-acetylmuramoyl-L-alanyl-D-glutamyl-meso-2,6-diaminopimelyl-D-alanyl-D-alanine-diphosphoundecaprenol + UDP-N-acetyl-alpha-D-glucosamine(2-) | intracellular | 2.4.1.227 | B711_0980 | -
Phosphoenolpyruvate:UDP-N-acetyl-D-glucosamine 1-carboxyvinyl-transferase | UDP-N-acetyl-alpha-D-glucosamine(2-) + phosphoenolpyruvate <=> UDP-N-acetyl-3-O-(1-carboxylatovinyl)-alpha-D-glucosamine + phosphate | intracellular | 2.5.1.7 | B711_0199 | -
UDP-N-acetylmuramate:NADP+ oxidoreductase | H(+) + NADH(2-) + UDP-N-acetyl-3-O-(1-carboxylatovinyl)-alpha-D-glucosamine <=> UDP-N-acetyl-alpha-D-muramate + NAD(+) | intracellular | 1.1.1.158 | B711_0887 | -
UDP-N-acetylmuramate:NADP+ oxidoreductase | H(+) + UDP-N-acetyl-3-O-(1-carboxylatovinyl)-alpha-D-glucosamine + NADPH <=> NADP(+) + UDP-N-acetyl-alpha-D-muramate | intracellular | 1.1.1.158 | B711_0887 | -

Subsystem: Peptidoglycan biosynthesis